mbry_add_from_modelseed_4 (xinlia/BuildGEM): Cysteine and methionine metabolism
Organism: Methylocystis bryophila
24 reactions.
The model file names no subsystems; reactions are grouped by the subsystem or pathway that their identifiers have in BiGG, VMH, KEGG or MetaCyc, so a group may be only a fragment of its pathway.

1. S-methyl-5'-thioadenosine:phosphate S-methyl-5-thio-alpha-D-ribosyl-transferase, EC 2.4.2.28
   5-Methylthioadenosine + Phosphate → Adenine + methylthioribose-1-phosphate  (cytosol)

2. 5-Methylthio-5-deoxy-D-ribose-1-phosphate ketol-isomerase, EC 5.3.1.23
   methylthioribose-1-phosphate → methylthioribulose-1-phosphate  (cytosol)

3. L-cystathionine L-homocysteine-lyase (deaminating; pyruvate-forming), EC 4.4.1.8
   (2R)-2-azaniumyl-4-{[(2R)-2-azaniumyl-2-carboxylatoethyl]sulfanyl}butanoate + H2O → NH3 + Pyruvate + Homocysteine  (cytosol)

4. L-Cysteine hydrogen-sulfide-lyase (deaminating; pyruvate-forming), EC 4.1.99.1, 4.4.1.1, 4.4.1.28
   H2O + L-Cysteine ⇌ NH3 + Pyruvate + H+ + H2S  (cytosol)

5. O4-succinyl-L-homoserine:hydrogen sulfide S-(3-amino-3-carboxypropyl)transferase, EC 2.5.1.-, 2.5.1.48
   H2S + O-Succinyl-L-homoserine → Homocysteine + Succinate  (cytosol)

6. 5-Methyltetrahydrofolate:L-homocysteine S-methyltransferase, EC 2.1.1.13
   5-Methyltetrahydrofolate + Homocysteine → L-Methionine + Tetrahydrofolate  (cytosol)

7. ATP:L-methionine S-adenosyltransferase, EC 2.5.1.6
   H2O + ATP + L-Methionine → Phosphate + PPi + S-Adenosyl-L-methionine + H+  (cytosol)

8. S-Adenosyl-L-methionine:DNA (cytosine-5-)-methyltransferase, EC 2.1.1.37
   DNA cytosine + S-Adenosyl-L-methionine → DNA 5-methylcytosine + S-Adenosyl-homocysteine + H+  (cytosol)

9. S-Adenosyl-L-homocysteine hydrolase, EC 3.3.1.1
   H2O + S-Adenosyl-homocysteine → Homocysteine + Adenosine  (cytosol)

10. L-methionine methanethiol-lyase (deaminating;2-oxobutanoate-forming), EC 4.4.1.11
   H2O + L-Methionine → 2-Oxobutyrate + NH3 + MTTL  (cytosol)

11. O3-acetyl-L-serine:hydrogen-sulfide 2-amino-2-carboxyethyltransferase, EC 2.5.1.47, 2.5.1.65
   O-Acetyl-L-serine + H2S → L-Cysteine + Acetate  (cytosol)

12. L-Cysteine:2-oxoglutarate aminotransferase, EC 2.6.1.1
   2-Oxoglutarate + L-Cysteine ⇌ 2-Aminoglutaric acid + Mercaptopyruvate  (cytosol)

13. 3-Mercaptopyruvate:cyanide sulfurtransferase, EC 2.8.1.2
   Sulfite + Mercaptopyruvate → H2S2O3 + Pyruvate  (cytosol)

14. O-acetyl-L-homoserine acetate-lyase (L-homocysteine forming)
   H2S2O3 + O-Acetyl-L-homoserine + trdrd → Acetate + H+ + Sulfite + Homocysteine + trdox  (cytosol)

15. O-acetyl-L-homoserine:hydrogen sulfide S-(3-amino-3-carboxypropyl)transferase, EC 2.5.1.49, 4.2.99.10
   H2S + O-Acetyl-L-homoserine → Acetate + Homocysteine  (cytosol)

16. O-phospho-L-serine:hydrogen-sulfide 2-amino-2-carboxyethyltransferase, EC 2.5.1.65
   H+ + H2S + phosphoserine → Phosphate + L-Cysteine  (cytosol)

17. 5-(methylthio)-2,3-dioxopentyl-phosphate phosphohydrolase (isomerizing), EC 3.1.3.77
   2,3-diketo5-methylthio-1-phosphopentane + H2O → 1,2-dihydroxy-3-keto-5-methylthiopentene + Phosphate  (cytosol)

18. acetyl-CoA:L-serine O-acetyltransferase, EC 2.3.1.30
   Acetyl-CoA + L-Serine ⇌ CoA + O-Acetyl-L-serine  (cytosol)

19. L-Cysteate:2-oxoglutarate aminotransferase, EC 2.6.1.1
   L-Cysteate + 2-Oxoglutarate ⇌ 3-Sulfopyruvate + L-Glutamate  (cytosol)

20. (R)-2-hydroxyacid:NAD+ oxidoreductase, EC 1.1.1.272, 1.1.1.337
   (2R)-3-Sulfolactate + NAD ⇌ NADH + H+ + 3-Sulfopyruvate  (cytosol)

21. 3-Sulfino-L-alanine:2-oxoglutarate aminotransferase, EC 2.6.1.1
   3-Sulfinoalanine + 2-Oxoglutarate → 3-Sulfinopyruvate + L-Glutamate  (cytosol)

22. Acetyl-CoA:L-homoserine O-acetyltransferase, EC 2.3.1.31
   Acetyl-CoA + L-Homoserine → O-Acetyl-L-homoserine + CoA  (cytosol)

23. Succinyl-CoA:L-homoserine O-succinyltransferase, EC 2.3.1.46
   Succinyl-CoA + L-Homoserine ⇌ CoA + O-Succinyl-L-homoserine  (cytosol)

24. L-Cystine L-Cysteine-lyase (deaminating), EC 4.4.1.1, 4.4.1.8
   L-Cystine + H2O → Thiocysteine + NH3 + Pyruvate  (cytosol)